Pentose phosphate pathway in Streptococcus gallolyticus UCN34
Subsystem of AGORA2 Streptococcus gallolyticus UCN34, a genome-scale metabolic model of Streptococcus gallolyticus UCN34, version 2.01. It holds 17 reactions and 31 genes.

1. 6-phosphogluconate dehydratase (EDD), EC 4.2.1.12
   6-Phospho-D-gluconate -> 2-Dehydro-3-deoxy-D-gluconate 6-phosphate + H2O  (cytosol)
   Genes: 637909.5.293_2.peg
   MetaNetX MNXR1874

2. 2-dehydro-3-deoxy-D-gluconate-6-phosphate (EDA_R), EC 4.1.2.14
   2-Dehydro-3-deoxy-D-gluconate 6-phosphate <-> Glyceraldehyde 3-phosphate + Pyruvate  (cytosol)
   Genes: 637909.5.2105_1.peg
   MetaNetX MNXR55318

3. 2-Deoxy-D-ribose-5-phosphate acetaldehyde-lyase (DRPAr), EC 4.1.2.4
   2-deoxy-D-ribose 5-phosphate(2-) <-> Acetaldehyde + Glyceraldehyde 3-phosphate  (cytosol)
   Genes: GALLO_RS05980
   MetaNetX MNXR50871

4. Transaldolase (TALA), EC 2.2.1.2
   Glyceraldehyde 3-phosphate + Sedoheptulose 7-phosphate <-> D-Erythrose 4-phosphate + D-Fructose 6-phosphate  (cytosol)
   Genes: 637909.5.2102_41.peg or 637909.5.388_41.peg
   KEGG R01827; MetaNetX MNXR104715

5. Sedoheptulose 1,7-bisphosphate D-glyceraldehyde-3-phosphate-lyase (FBA3), EC 4.1.2.13
   Sedoheptulose 1,7-bisphosphate <-> Dihydroxyacetone phosphate + D-Erythrose 4-phosphate  (cytosol)
   Genes: GALLO_RS01540
   MetaNetX MNXR2186

6. Transketolase (TKT2), EC 2.2.1.1
   D-Erythrose 4-phosphate + D-xylulose 5-phosphate(2-) <-> D-Fructose 6-phosphate + Glyceraldehyde 3-phosphate  (cytosol)
   Genes: 637909.5.2101_42.peg or 637909.5.389_42.peg
   KEGG R01830; MetaNetX MNXR104869

7. D-xylulose-5-phosphate:thiamin diphosphate glycolaldehydetransferase (TDPGAT)
   H+ + Thiamine diphosphate + D-xylulose 5-phosphate(2-) <-> alpha,beta-Dihydroxyethyl-ThDP + Glyceraldehyde 3-phosphate  (cytosol)
   Genes: WP_012962084.1

8. Transketolase (TKT1), EC 2.2.1.1
   alpha-D-Ribose 5-phosphate + D-xylulose 5-phosphate(2-) <-> Glyceraldehyde 3-phosphate + Sedoheptulose 7-phosphate  (cytosol)
   Genes: 637909.5.2101_42.peg or 637909.5.389_42.peg
   MetaNetX MNXR104868

9. ATPSedoheptulose 7-phosphate 1-phosphotransferase (PFK_3), EC 2.7.1.11
   ATP + Sedoheptulose 7-phosphate -> ADP + H+ + Sedoheptulose 1,7-bisphosphate  (cytosol)
   Genes: (GALLO_RS05235 or pfkA) or GALLO_RS02905
   MetaNetX MNXR4174

10. D-Glucono-1,5-lactone lactonohydrolase (G15LACH), EC 3.1.1.17
   Gluconolactone + H2O <-> D-gluconate + H+  (cytosol)
   Genes: WP_012961863.1 or WP_012962282.1
   MetaNetX MNXR5689

11. ATP:Sedoheptulose 1-Phosphotransferase (HMR_9800), EC 2.7.1.3
   Sedoheptulose + ATP <-> Sedoheptulose 1-phosphate + ADP + H+  (cytosol)
   Genes: GALLO_RS05990
   KEGG R03819

12. Phosphopentomutase (PPM), EC 5.4.2.-, 5.4.2.2, 5.4.2.7
   alpha-D-Ribose 1-phosphate <-> alpha-D-Ribose 5-phosphate  (cytosol)
   Genes: (GALLO_RS04970 or WP_012961867.1) or (WP_012962268.1 or GALLO_RS08270 or GALLO_RS07795)
   MetaNetX MNXR103115

13. Phosphoribosylpyrophosphate Synthetase (PRPPS), EC 2.7.6.1
   ATP + alpha-D-Ribose 5-phosphate <-> AMP + H+ + 5-Phospho-alpha-D-ribose 1-diphosphate  (cytosol)
   Genes: FOC63_RS04175 or GALLO_RS00205 or GALLO_RS05355
   MetaNetX MNXR103215

14. Ribose-5-Phosphate Isomerase (RPI), EC 5.3.1.6
   alpha-D-Ribose 5-phosphate <-> D-ribulose 5-phosphate(2-)  (cytosol)
   Genes: 637909.5.1970_40.peg or 637909.5.929_39.peg
   MetaNetX MNXR104084

15. Ribulose 5-Phosphate 3-Epimerase (RPE), EC 5.1.3.1
   D-ribulose 5-phosphate(2-) <-> D-xylulose 5-phosphate(2-)  (cytosol)
   Genes: (GALLO_RS10280 or rpe) or (FOC63_RS08445 or GALLO_RS04440)
   KEGG R01529; MetaNetX MNXR104083

16. D-Ribulokinase (RBK_D), EC 2.7.1.47
   ATP + D-ribulose -> ADP + H+ + D-ribulose 5-phosphate(2-)  (cytosol)
   Genes: thiM or GALLO_RS06190

17. 2-Deoxy-D-Ribose 1-Phosphate 1, 5-Phosphomutase Ec:5.4.2.7 (r0570)
   2-Deoxy-D-ribose 1-phosphate <-> 2-deoxy-D-ribose 5-phosphate(2-)  (cytosol)
   Genes: WP_012961867.1 or GALLO_RS04970
   MetaNetX MNXR4396